33029.14 (emmamglass/ProbioticsAndWomensHealth): Purine metabolism
Organism: Anaerococcus hydrogenalis
61 reactions and 68 genes.
The model file names no subsystems; reactions are grouped by the subsystem or pathway that their identifiers have in BiGG, VMH, KEGG or MetaCyc, so a group may be only a fragment of its pathway.
The model names genes by KEGG entries, such as smf:Smon_0183. These are probably homologs, not this organism's own genes.

1. ATP:carbamate phosphotransferase (rxn37674_c), EC 2.7.2.2
   ADP + 2 H+ + Carbamoylphosphate → NH3 + ATP + CO2  (cytosol)
   Genes: smf:Smon_0183 or shi:Shel_02380

2. Sulfate Adenylyltransferase (rxn33490_c), EC 2.7.7.4
   PPi + APS → Sulfate + ATP  (cytosol)
   Genes: ahu:A6A40_03165 or ctyk:CTK_C12920 or hoe:IMCC20628_04704 or abs:AZOBR_140268 or age:AA314_06455

3. Adenylylsulfate Kinase (rxn27688_c), EC 2.7.1.25
   ATP + APS ⇌ 3-phosphoadenylylsulfate + ADP + H+  (cytosol)
   Genes: ahu:A6A40_03165 or ctyk:CTK_C12920 or hoe:IMCC20628_04704 or abs:AZOBR_140268 or age:AA314_06455

4. Adenylate Cyclase, Nucleus (rxn35429_c), EC 4.6.1.1
   ATP → cAMP + PPi + H+  (cytosol)
   Genes: obg:Verru16b_02434 or aba:Acid345_2395 or sulr:B649_05835 or lfs:HFV01_24045 or lbo:LBWT_16550 or arp:NIES39_E02730 or apr:Apre_0779 or len:LEP3755_10520 or spkc:KC8_06955 or rca:Rcas_3177

5. Adenosine 3',5'-Phosphate 5'-Nucleotidohydrolase, Nucleus (rxn35432_c), EC 3.1.4.17, 3.1.4.53
   H2O + cAMP → AMP + H+  (cytosol)
   Genes: eio:H9L01_08020 or nkr:NKOR_07650 or fsy:FsymDg_3445

6. Guanylate Cyclase, Nucleus (rxn35443_c), EC 4.6.1.1, 4.6.1.2
   GTP → cGMP + PPi + H+  (cytosol)
   Genes: obg:Verru16b_02434 or aba:Acid345_2395 or sulr:B649_05835 or lfs:HFV01_24045 or lbo:LBWT_16550 or arp:NIES39_E02730 or apr:Apre_0779 or len:LEP3755_10520 or spkc:KC8_06955 or rca:Rcas_3177

7. 3.6.4.9-RXN (rxn38233_c), EC 3.6.1.15, 3.6.1.3, 3.6.1.5
   H2O + ATP → ADP + Phosphate + H+  (cytosol)
   Genes: dvl:Dvul_0060 or gsa:FOC50_02905 or saf:SULAZ_1426 or acg:AWM71_05755 or cbv:U729_1694 or apr:Apre_0987 or gst:HW35_00580 or aaxa:NCTC10138_00241 or bfx:BC359_08535

8. 2'-Deoxyguanosine 5'-diphosphate:oxidized-thioredoxin (rxn30429_c), EC 1.17.4.1
   GDP + trdrd ⇌ dGDP + H2O + trdox  (cytosol)
   Genes: apr:Apre_1700 or apr:Apre_1696 or pbq:C3V37_05905

9. Dgmp Phosphotransferase (rxn32939_c), EC 2.7.4.12, 2.7.4.8
   ATP + H+ + dGMP ⇌ ADP + dGDP  (cytosol)
   Genes: apr:Apre_0962

10. dATP:pyruvate O2-phosphotransferase (rxn35430_c), EC 2.7.1.40
   Phosphoenolpyruvate + H+ + dGDP ⇌ Pyruvate + dGTP  (cytosol)
   Genes: apr:Apre_0677

11. GTP:pyruvate 2-O-phosphotransferase (rxn35442_c), EC 2.7.1.40
   GDP + Phosphoenolpyruvate + H+ ⇌ Pyruvate + GTP  (cytosol)
   Genes: apr:Apre_0677

12. dATP:pyruvate 2-O-phosphotransferase (rxn35439_c), EC 2.7.1.40
   Phosphoenolpyruvate + H+ + dADP ⇌ Pyruvate + dATP  (cytosol)
   Genes: apr:Apre_0677

13. 2'-Deoxyguanosine 5'-triphosphate diphosphohydrolase (rxn32974_c), EC 3.6.1.-, 3.6.1.19
   H2O + dGTP → PPi + 2 H+ + dGMP  (cytosol)
   Genes: hadh:FRZ61_49710 or apr:Apre_0898

14. 2'-Deoxyguanosine 5'-monophosphate phosphohydrolase (rxn32378_c), EC 3.1.3.5
   dGMP + H2O → Phosphate + Deoxyguanosine  (cytosol)
   Genes: mdv:C5Q96_06450 or gpa:GPA_27650 or bana:BARAN1_0251

15. 2'-Deoxyadenosine 5'-diphosphate:oxidized-thioredoxin (rxn30428_c), EC 1.17.4.1
   ADP + trdrd ⇌ dADP + H2O + trdox  (cytosol)
   Genes: apr:Apre_1700 or apr:Apre_1696 or pbq:C3V37_05905

16. Atp:Damp Phosphotransferase (rxn32473_c), EC 2.7.4.11, 2.7.4.3
   ATP + H+ + dAMP ⇌ ADP + dADP  (cytosol)
   Genes: apr:Apre_1553 or mif:Metin_0909

17. Glutamine Ribosylpyrophosphate 5-Phosphate Amidotransferase (rxn28100_c), EC 2.4.2.14
   H2O + L-Glutamine + PRPP → 5-Phosphoribosylamine + PPi + L-Glutamate + H+  (cytosol)
   Genes: tphg:FUT81_13245

18. Phosphoribosylglycinamide Synthetase (rxn27916_c), EC 6.3.4.13
   ATP + Glycine + 5-Phosphoribosylamine → GAR + ADP + Phosphate + H+  (cytosol)
   Genes: phar:NCTC13077_01022

19. Phosphoribosylglycinamide Formyltransferase (rxn32750_c), EC 2.1.2.2
   10-Formyltetrahydrofolate + GAR ⇌ H+ + Tetrahydrofolate + N-Formyl-GAR  (cytosol)
   Genes: phx:KGNDJEFE_02238

20. 10-Formyltetrahydrofolate:5'-phosphoribosyl-5-amino-4- (rxn27692_c), EC 2.1.2.3
   AICAR + 10-Formyltetrahydrofolate ⇌ FAICAR + Tetrahydrofolate  (cytosol)
   Genes: fma:FMG_1360

21. IMP 1,2-hydrolase (decyclizing) (rxn30710_c), EC 2.1.2.3, 3.5.4.10
   FAICAR → H2O + IMP  (cytosol)
   Genes: fma:FMG_1360

22. IMP dehydrogenase (rxn27944_c), EC 1.1.1.205
   IMP + H2O + NAD ⇌ XMP + NADH + H+  (cytosol)
   Genes: mja:MJ_1616 or apr:Apre_1106

23. Xanthosine 5'-Phosphate Phosphohydrolase (rxn33762_c), EC 3.1.3.5
   H2O + XMP → Phosphate + Xanthosine  (cytosol)
   Genes: mdv:C5Q96_06450 or gpa:GPA_27650 or bana:BARAN1_0251

24. RXN0-363 (rxn32246_c), EC 3.2.2.1, 3.2.2.8
   H2O + Xanthosine ⇌ D-Ribose + XAN  (cytosol)
   Genes: elim:B2M23_17740

25. Xanthosine:Orthophosphate Ribosyltransferase (rxn33382_c), EC 2.4.2.-, 2.4.2.1
   XAN + Ribose 1-phosphate → Xanthosine + Phosphate  (cytosol)
   Genes: apr:Apre_0971

26. Xmp:Pyrophosphate Phosphoribosyltransferase (rxn33365_c), EC 2.4.2.22, 2.4.2.8
   PRPP + XAN → PPi + H+ + XMP  (cytosol)
   Genes: apr:Apre_0380 or apr:Apre_0623

27. Gmp Synthetase (rxn27919_c), EC 6.3.4.1, 6.3.5.2
   ATP + NH3 + XMP → PPi + AMP + 3 H+ + GMP  (cytosol)
   Genes: apr:Apre_0337

28. 5'-AMP nucleotidase (rxn30908_c), EC 3.1.3.5
   GMP + H2O ⇌ Phosphate + Guanosine  (cytosol)
   Genes: mdv:C5Q96_06450 or gpa:GPA_27650 or bana:BARAN1_0251

29. Guanosine ribohydrolase (rxn15229_c), EC 3.2.2.1
   H2O + Guanosine ⇌ Guanine + beta-D-Ribofuranose  (cytosol)
   Genes: elim:B2M23_17740

30. Deoxyguanosine:orthophosphate ribosyltransferase (rxn01446_c), EC 2.4.2.1, 2.4.2.4
   Guanine + deoxyribose-1-phosphate → Deoxyguanosine + Phosphate  (cytosol)
   Genes: apr:Apre_0971

31. Purine Nucleoside Phosphorylase (rxn30189_c), EC 2.4.2.1, 2.4.2.15
   Guanine + Ribose 1-phosphate → Guanosine + Phosphate  (cytosol)
   Genes: apr:Apre_0971

32. Diphosphate 5-Phospho-Alpha-D-Ribosyltransferase (rxn32386_c), EC 2.4.2.22, 2.4.2.7, 2.4.2.8
   PRPP + Guanine → PPi + H+ + GMP  (cytosol)
   Genes: syf:Synpcc7942_2454 or lao:AOX59_14035 or apr:Apre_1004 or apr:Apre_0380 or apr:Apre_0623

33. Guanylate Kinase (rxn32176_c), EC 2.7.4.8
   ATP + H+ + GMP ⇌ ADP + GDP  (cytosol)
   Genes: apr:Apre_0962

34. Inosinase (rxn37600_c), EC 3.2.2.1, 3.2.2.2
   H2O + Inosine ⇌ HYXN + beta-D-Ribofuranose  (cytosol)
   Genes: elim:B2M23_17740

35. Inosine:Phosphate Alpha-D-Ribosyltransferase (rxn01358_c), EC 2.4.2.1, 2.4.2.15
   HYXN + Ribose 1-phosphate → Inosine + Phosphate  (cytosol)
   Genes: apr:Apre_0971

36. 5'-AMP nucleotidase (rxn30907_c), EC 3.1.3.5, 3.1.3.99
   H2O + IMP ⇌ Phosphate + Inosine  (cytosol)
   Genes: mdv:C5Q96_06450 or gpa:GPA_27650 or bana:BARAN1_0251

37. Deoxyinosine:orthophosphate ribosyltransferase (rxn01985_c), EC 2.4.2.1, 2.4.2.4
   HYXN + deoxyribose-1-phosphate → Deoxyinosine + Phosphate  (cytosol)
   Genes: apr:Apre_0971

38. Hypoxanthine Phosphoribosyltransferase (rxn32969_c), EC 2.4.2.8
   PRPP + HYXN → PPi + H+ + IMP  (cytosol)
   Genes: apr:Apre_0623

39. N-Ribosyladenine Ribohydrolase (rxn37586_c), EC 3.2.2.1, 3.2.2.7
   H2O + Adenosine ⇌ Adenine + beta-D-Ribofuranose  (cytosol)
   Genes: elim:B2M23_17740

40. Purine Nucleoside Phosphorylase (rxn30188_c), EC 2.4.2.1
   Adenosine + Phosphate ⇌ Adenine + Ribose 1-phosphate  (cytosol)
   Genes: apr:Apre_0971

41. Deoxyadenosine:orthophosphate ribosyltransferase (rxn01859_c), EC 2.4.2.1
   Adenine + deoxyribose-1-phosphate → Deoxyadenosine + Phosphate  (cytosol)
   Genes: apr:Apre_0971

42. ADENPRIBOSYLTRAN-RXN (rxn38024_c), EC 2.4.2.7, 2.4.2.8
   PRPP + Adenine → PPi + AMP + H+  (cytosol)
   Genes: syf:Synpcc7942_2454 or lao:AOX59_14035 or apr:Apre_1004 or apr:Apre_0623

43. GMP synthase (rxn38134_c), EC 6.3.5.2
   H2O + ATP + L-Glutamine + XMP → PPi + AMP + L-Glutamate + 3 H+ + GMP  (cytosol)
   Genes: apr:Apre_0337

44. Phosphoribosylformylglycinamidine Synthase (rxn32174_c), EC 6.3.5.3
   N-Formyl-GAR + H2O + ATP + L-Glutamine → ADP + Phosphate + L-Glutamate + H+ + 5'-Phosphoribosylformylglycinamidine  (cytosol)
   Genes: fma:FMG_1359

45. Phosphoribosylformylglycinamidine Cyclo-Ligase (rxn32851_c), EC 6.3.3.1
   5'-Phosphoribosylformylglycinamidine + ATP ⇌ AIR + ADP + Phosphate + H+  (cytosol)
   Genes: phar:NCTC13077_01025 or clt:CM240_2724 or erm:EYR00_11420

46. 5'-Nucleotidase (rxn31973_c), EC 3.1.3.5
   H2O + AMP → Phosphate + Adenosine  (cytosol)
   Genes: mdv:C5Q96_06450 or gpa:GPA_27650 or bana:BARAN1_0251

47. 2'-Deoxyadenosine 5'-monophosphate phosphohydrolase (rxn33474_c), EC 3.1.3.5
   dAMP + H2O → Phosphate + Deoxyadenosine  (cytosol)
   Genes: mdv:C5Q96_06450 or gpa:GPA_27650 or bana:BARAN1_0251

48. Adenylokinase (rxn27685_c), EC 2.7.4.3
   ATP + AMP + H+ ⇌ 2 ADP  (cytosol)
   Genes: apr:Apre_1553 or mif:Metin_0909

49. 1-(5'-Phosphoribosyl)-5-Amino-4-Imidazolecarboxamide:Pyrophosphate Phosphoribosyltransferase (rxn03039_c), EC 2.4.2.7
   5-Amino-4-imidazolecarboxyamide + PRPP → AICAR + PPi + H+  (cytosol)
   Genes: syf:Synpcc7942_2454 or lao:AOX59_14035 or apr:Apre_1004

50. Gtp Diphosphokinase (rxn33193_c), EC 2.7.6.5
   ATP + GTP ⇌ AMP + 2 H+ + Guanosine 5'-triphosphate,3'-diphosphate  (cytosol)
   Genes: apr:Apre_0910

51. Guanosine-5'-Triphosphate,3'-Diphosphate Pyrophosphatase (rxn33412_c), EC 3.6.1.11, 3.6.1.40
   Guanosine 5'-triphosphate,3'-diphosphate + H2O → Guanosine 3',5'-bis(diphosphate) + Phosphate + H+  (cytosol)
   Genes: apr:Apre_0493 or sscu:CEP64_04030 or tid:Thein_0147

52. Guanosine-3',5'-bis(diphosphate) 3'-pyrophosphohydrolase (rxn33062_c), EC 3.1.7.2
   H2O + Guanosine 3',5'-bis(diphosphate) → PPi + GDP  (cytosol)
   Genes: apr:Apre_0910

53. Phosphoribosylaminoimidazole-Succinocarboxamide Synthetase (rxn37546_c), EC 6.3.2.6
   5'-Phosphoribosyl-4-carboxy-5-aminoimidazole + ATP + L-Aspartate → SAICAR + ADP + Phosphate + 2 H+  (cytosol)
   Genes: phar:NCTC13077_01027

54. 5-carboxyamino-1-(5-phospho-D-ribosyl)imidazole carboxymutase (rxn05115_c), EC 5.4.99.18
   5'-Phosphoribosyl-4-carboxy-5-aminoimidazole → 5-phosphoribosyl-5-carboxyaminoimidazole + H+  (cytosol)
   Genes: phar:NCTC13077_01026

55. APS:ATP adenylyltransferase (rxn35431_c), EC 2.7.7.53
   ATP + APS → AppppA + Sulfate + H+  (cytosol)
   Genes: salo:EF888_12865 or pfi:PFC_04760

56. ADP:ATP adenylyltransferase (rxn35428_c), EC 2.7.7.53
   ATP + ADP → Phosphate + H+ + AppppA  (cytosol)
   Genes: salo:EF888_12865 or pfi:PFC_04760

57. 2'-Deoxyinosine-5'-triphosphate pyrophosphohydrolase (rxn02518_c), EC 3.6.1.-, 3.6.1.19
   dITP + H2O → dIMP + PPi + 2 H+  (cytosol)
   Genes: hadh:FRZ61_49710 or apr:Apre_0898

58. XTP pyrophosphohydrolase (rxn01962_c), EC 3.6.1.-, 3.6.1.19, 3.6.1.66
   XTP + H2O → PPi + 2 H+ + XMP  (cytosol)
   Genes: hadh:FRZ61_49710 or apr:Apre_0898

59. GTP diphosphohydrolase (diphosphate-forming) (rxn33568_c), EC 3.6.1.19, 3.6.1.8
   H2O + GTP → PPi + 2 H+ + GMP  (cytosol)
   Genes: hadh:FRZ61_49710 or apr:Apre_0898

60. Inosine 5'-triphosphate pyrophosphohydrolase (rxn32148_c), EC 3.6.1.-, 3.6.1.19, 3.6.1.8
   H2O + ITP → PPi + 2 H+ + IMP  (cytosol)
   Genes: hadh:FRZ61_49710 or apr:Apre_0898

61. Adp-Ribose Pyrophosphatase (rxn28560_c), EC 3.6.1.-, 3.6.1.13, 3.6.1.21
   ADPribose + H2O → AMP + 2 H+ + ribose-5-phosphate  (cytosol)
   Genes: apr:Apre_1026